Pantoea.dispersa_13_model (LanCong07/maize): genome-scale metabolic model of Pantoea dispersa
File Pantoea.dispersa_13_model.json in the GitHub repository LanCong07/maize.

The model has 530 reactions, 469 metabolites and 39 genes. Metabolites by compartment: cytosol 283, extracellular space 112, periplasm 74.
The model file names no subsystems; reactions are grouped by the subsystem or pathway that their identifiers have in BiGG, VMH, KEGG or MetaCyc, so a group may be only a fragment of its pathway.

Subsystems (reactions, genes):
- Reactions with no subsystem: 110, 1
- Transport: 35, 0
- Transport, Outer Membrane Porin: 32, 0
- Cofactor and Prosthetic Group Biosynthesis: 28, 6
- Nucleotide Salvage Pathway: 23, 4
- Cell Envelope Biosynthesis: 21, 1
- Transport, Inner Membrane: 18, 4
- Transport, extracellular: 17, 0
- Transport, Outer Membrane: 17, 1
- Alternate Carbon Metabolism: 16, 3
- Fatty Acid Metabolism: 13, 0
- Murein Recycling: 12, 2
- Membrane Lipid Metabolism: 12, 1
- Inorganic Ion Transport and Metabolism: 11, 5
- Valine, leucine, and isoleucine metabolism: 9, 1
- Oxidative Phosphorylation: 8, 3
- Pentose phosphate pathway: 8, 2
- Murein Biosynthesis: 8, 1
- Pyruvate metabolism: 7, 2
- Aromatic Compounds Degradation, Nicotinic acid pathway: 6, 1
- Citric Acid Cycle: 6, 2
- PHAs Metabolism: 6, 0
- Glycerophospholipid metabolism: 5, 0
- Aromatic Compounds Degradation, B Ketoadipate pathway: 5, 0
- Arginine and proline metabolism: 5, 3
- Fatty Acid Degradation: 4, 1
- Alternate Carbon and Nitrogen source, Amines and Polyamines Metabolism: 4, 0
- Exchange and demand reactions: 4, 0
- Cofactor and Prosthetic Group Metabolism: 4, 0
- Sterol Biosynthesis: 4, 0
- Purine and Pyrimidine Biosynthesis: 4, 1
- Methionine Metabolism: 3, 1
- Tyrosine, Tryptophan, and Phenylalanine Metabolism: 3, 1
- Glycolysis / Gluconeogenesis: 3, 1
- Folate Metabolism: 3, 1
- Benzoate degradation: 2, 0
- Fructose and mannose metabolism: 2, 0
- Amino Acid Metabolism: 2, 0
- Aromatic Compound degradation: 2, 0
- Secondary transporters: 2, 0
- Nitrogen metabolism: 2, 0
- Transport, solvent extrusion: 2, 0
- Channel-type facilitator: 2, 0
- Pyrimidine metabolism: 2, 1
- Inorganic polyphosphates metabolism: 2, 0
- Transport of unknown mechanism: 2, 0
- Diffusion: 1, 0
- Lipids: 1, 1
- Purine synthesis: 1, 0
- Alanine and Aspartate Metabolism: 1, 0
- Glycerolipid metabolism: 1, 0
- Ubiquinone and other terpenoid-quinone biosynthesis: 1, 0
- Cysteine Metabolism: 1, 1
- Starch and sucrose metabolism: 1, 0
- ROS Detoxification: 1, 1
- Cell Envelope Biosynthesis, Cellulose Metabolism: 1, 1
- Other Amino Acid Metabolism: 1, 1
- Sulfite metabolism: 1, 0
- Methane metabolism: 1, 1
- Iron uptake and metabolism: 1, 0
- Butanoate metabolism: 1, 0
- Transport, ABC system: 1, 0
- Cholesterol metabolism: 1, 0
- Lipid Metabolism: 1, 0
- Nucleotides and nucleic acids: 1, 0
- Nicotinate and nicotinamide metabolism: 1, 0
- Central Metabolism: 1, 0
- Vitamins and Cofactor Biosynthesis: 1, 0
- Purine metabolism (De novo): 1, 0
- Histidine metabolism: 1, 0
- Pentose and glucuronate interconversions: 1, 1
- FUM transport: 1, 0
- Phosphate and sulfur: 1, 0
- Folate biosynthesis: 1, 0
- Thiamine metabolism: 1, 0
- Sulfur metabolism: 1, 0
- PEP-dependent transporter: 1, 0
- Aminosugar metabolism: 1, 0
- Amino sugar and nucleotide sugar metabolism: 1, 0
- Biomass and maintenance functions: 1, 0

Biomass reaction Biomass reaction: 0.000223 10-Formyltetrahydrofolate + 0.513689 L-Alanine + 0.000223 S-Adenosyl-L-methionine + 0.295792 L-Arginine + 0.241055 L-Asparagine + 0.241055 L-Aspartate + 54.1248 ATP + 0.005205 Calcium + 0.005205 Chloride + 0.000576 Coenzyme A + 0.0001 Co2+ + 0.133508 CTP + 0.000709 Copper + 0.09158 L-Cysteine + 0.026166 DATP + 0.027017 DCTP + 0.027017 DGTP + 0.026166 DTTP + 0.000223 Flavin adenine dinucleotide oxidized + 0.006715 Fe2+ + 0.007808 Iron (Fe3+) + 0.26316 L-Glutamine + 0.26316 L-Glutamate + 0.612638 Glycine + 0.215096 GTP + 48.6015 H2O + 0.094738 L-Histidine + 0.290529 L-Isoleucine + 0.195193 Potassium + 0.450531 L-Leucine + 0.343161 L-Lysine + 0.153686 L-Methionine + 0.008675 Magnesium + 0.000223 5,10-Methylenetetrahydrofolate + 0.000691 Manganese + 0.0001 Menaquinol 8 + 0.001831 Nicotinamide adenine dinucleotide + 0.000447 Nicotinamide adenine dinucleotide phosphate + 0.185265 L-Phenylalanine + 0.221055 L-Proline + 0.000223 Pyridoxal 5'-phosphate + 0.000223 Riboflavin C17H20N4O6 + 0.215792 L-Serine + 0.004338 Sulfate + 0.000223 5,6,7,8-Tetrahydrofolate + 0.000223 Thiamine diphosphate + 0.253687 L-Threonine + 0.056843 L-Tryptophan + 0.137896 L-Tyrosine + 0.1 Undecaprenyl-diphospho-N-acetylmuramoyl-(N-acetylglucosamine)-L-ala-D-glu-meso-2,6-diaminopimeloyl-D-ala-D-ala + 0.144104 UTP + 0.423162 L-Valine + 0.000341 Zinc => 53.95 ADP + 53.95 H+ + 53.9457 Phosphate + 0.773903 Diphosphate